Plant polysaccharide degradation in Escherichia coli 99 0670
Subsystem of AGORA2 Escherichia coli 99 0670, a genome-scale metabolic model of Escherichia coli 99 0670, version 2.01. It holds 6 reactions and 5 genes.

- Apigenin 7-O-beta-D-glucoside + UDP-apiose ⇌ Apigenin 7-O-[beta-D-apiosyl-(1->2)-beta-D-glucoside] + H+ + UDP in the cytosol. UDP-apiose:apigenin 7-O-beta-D-glucoside 2-O-beta-D-apiofuranosyltransferase, encoded by BC77_RS20520.
- L-arabinose + ATP ⇌ ADP + beta-L-Arabinose 1-phosphate in the cytosol. ATP:L-arabinose 1-phosphotransferase, encoded by BC77_RS01805 or WP_000144081.1.
- H2O + Melibiose → D-Galactose + D-glucose in the cytosol. a-galactosidase (melibiose) (EC 3.2.1.22), encoded by BC77_RS00730. MetaNetX MNXR93706.
- H2O + Stachyose ⇌ D-Galactose + Raffinose in the cytosol. a-galactosidase (stachyose) (EC 3.2.1.22), encoded by BC77_RS00730. MetaNetX MNXR35877.
- H2O + Raffinose → D-Galactose + Sucrose in the cytosol. Raffinose galactohydrolase (EC 3.2.1.22), encoded by BC77_RS00730. MetaNetX MNXR32322.
- Benzaldehyde cyanohydrin + Vicianose ⇌ H2O + (R)-Vicianin in the cytosol. Vicianin hydrolase, encoded by BC77_RS02660.

Genes: BC77_RS20520, BC77_RS01805, WP_000144081.1, BC77_RS00730, BC77_RS02660